Pathway: Folate transport and metabolism - Aeromonas sp. ASNIH3
KEGG pathway aea04981
Organism: Aeromonas sp. ASNIH3 (Prokaryotes > Bacteria > other Gammaproteobacteria > Aeromonas)
Projected from a reference pathway through KEGG orthologs, so not all of it need apply to this organism.
Class: Organismal Systems > Digestive system

## Genes
* C2U39_13445: 5-formyltetrahydrofolate cyclo-ligase [K01934; EC 6.3.3.2]
* C2U39_04985: type 3 dihydrofolate reductase [K00287; EC 1.5.1.3]
* glyA (C2U39_05185): serine hydroxymethyltransferase [K00600; EC 2.1.2.1]
* C2U39_19205: thymidylate synthase [K00560; EC 2.1.1.45]
* C2U39_01350: methionine synthase [K00548; EC 2.1.1.13]
